Cysteine and methionine metabolism - Campylobacter fetus subsp. venerealis 97/608
KEGG pathway cfx00270
Organism: Campylobacter fetus subsp. venerealis 97/608 (Prokaryotes > Bacteria > Campylobacterota > Campylobacter)
Projected from a reference pathway through KEGG orthologs, so not all of it need apply to this organism.
Class: Metabolism > Amino acid metabolism

Cysteine biosynthesis, serine => cysteine (module M00021, complete in this genome):
(1) L-Serine <=> O-Acetyl-L-serine. L-Serine + Acetyl-CoA <=> O-Acetyl-L-serine + CoA (R00586, EC 2.3.1.30). Catalysed by serine O-acetyltransferase: cysE (CFV97608_0959).
(2) O-Acetyl-L-serine + Hydrogen sulfide => L-Cysteine. O-Acetyl-L-serine + Hydrogen sulfide <=> L-Cysteine + Acetate (R00897, EC 2.5.1.47). Catalysed by cysteine synthase: cysK (CFV97608_0982).

Methionine biosynthesis, aspartate => homoserine => methionine (module M00017, partly present):
(1) L-Aspartate => 4-Phospho-L-aspartate. ATP + L-Aspartate <=> ADP + 4-Phospho-L-aspartate (R00480, EC 2.7.2.4). Catalysed by aspartate kinase: lysC (CFV97608_1168).
(2) 4-Phospho-L-aspartate => L-Aspartate 4-semialdehyde. L-Aspartate 4-semialdehyde + Orthophosphate + NADP+ <=> 4-Phospho-L-aspartate + NADPH + H+ (R02291, EC 1.2.1.11). Catalysed by aspartate-semialdehyde dehydrogenase: asd (CFV97608_1596).
(3) L-Aspartate 4-semialdehyde <=> L-Homoserine. L-Homoserine + NAD+ <=> L-Aspartate 4-semialdehyde + NADH + H+ (R01773, EC 1.1.1.3). Catalysed by homoserine dehydrogenase: hom (CFV97608_0294). Alternatively: L-Homoserine + NADP+ <=> L-Aspartate 4-semialdehyde + NADPH + H+ (R01775, EC 1.1.1.3). Catalysed by homoserine dehydrogenase: hom.
(4) L-Homoserine <=> O-Succinyl-L-homoserine. Succinyl-CoA + L-Homoserine <=> CoA + O-Succinyl-L-homoserine (R01777, EC 2.3.1.46). Catalysed by homoserine O-acetyltransferase/O-succinyltransferase: metX (CFV97608_0659).
(5) O-Succinyl-L-homoserine => L-Cystathionine. Reaction R03260. No gene is listed for this step.
(6) From the product of step 3: L-Homoserine => O-Phospho-L-homoserine. ATP + L-Homoserine <=> ADP + O-Phospho-L-homoserine (R01771, EC 2.7.1.39). Catalysed by homoserine kinase: thrB (CFV97608_1629).
(7) O-Phospho-L-homoserine => L-Cystathionine. Reaction R13363. No gene is listed for this step.
(8) L-Cystathionine => L-Homocysteine. Reaction R01286. No gene is listed for this step.
(9) L-Homocysteine => L-Methionine. 5-Methyltetrahydropteroyltri-L-glutamate + L-Homocysteine <=> Tetrahydropteroyltri-L-glutamate + L-Methionine (R04405, EC 2.1.1.14). Catalysed by 5-methyltetrahydropteroyltriglutamate--homocysteine methyltransferase: metE (CFV97608_0941).

Further reactions:
L-Methionine => S-Adenosyl-L-methionine. Orthophosphate + Diphosphate + S-Adenosyl-L-methionine <=> ATP + L-Methionine + H2O (R00177, EC 2.5.1.6). Catalysed by S-adenosylmethionine synthetase: metK (CFV97608_0786).
5'-Methylthioadenosine => 5-Methylthio-D-ribose. 5'-Methylthioadenosine + H2O <=> Adenine + 5-Methylthio-D-ribose (R01401, EC 3.2.2.9). Catalysed by adenosylhomocysteine/aminodeoxyfutalosine nucleosidase: pfs (CFV97608_1649).
5'-Methylthioadenosine => S-Methyl-5-thio-D-ribose 1-phosphate. 5'-Methylthioadenosine + Orthophosphate <=> Adenine + S-Methyl-5-thio-D-ribose 1-phosphate (R01402, EC 2.4.2.28). Catalysed by purine-nucleoside/S-methyl-5'-thioadenosine phosphorylase / adenosine deaminase: CFV97608_1583.
S-Adenosyl-L-homocysteine => S-Ribosyl-L-homocysteine. S-Adenosyl-L-homocysteine + H2O <=> S-Ribosyl-L-homocysteine + Adenine (R00194, EC 3.2.2.9). Catalysed by adenosylhomocysteine/aminodeoxyfutalosine nucleosidase: pfs.
S-Ribosyl-L-homocysteine => L-Homocysteine. S-Ribosyl-L-homocysteine <=> (S)-4,5-Dihydroxypentane-2,3-dione + L-Homocysteine (R01291, EC 4.4.1.21). Catalysed by S-ribosylhomocysteine lyase: luxS (CFV97608_0113).
Methanethiol => L-Methionine. O-Acetyl-L-homoserine + Methanethiol <=> L-Methionine + Acetate (R00651, EC 2.5.1.49). Catalysed by O-acetylhomoserine (thiol)-lyase: metY (CFV97608_0980).
L-Homoserine => O-Acetyl-L-homoserine. Acetyl-CoA + L-Homoserine <=> CoA + O-Acetyl-L-homoserine (R01776, EC 2.3.1.31). Catalysed by homoserine O-acetyltransferase/O-succinyltransferase: metX.
O-Acetyl-L-homoserine => L-Homocysteine. O-Acetyl-L-homoserine + Hydrogen sulfide <=> L-Homocysteine + Acetate (R01287, EC 2.5.1.49). Catalysed by O-acetylhomoserine (thiol)-lyase: metY.
O-Acetyl-L-homoserine => L-Homocysteine. O-Acetyl-L-homoserine + Thiosulfate + Thioredoxin + H+ <=> L-Homocysteine + Sulfite + Thioredoxin disulfide + Acetate (R02026). Catalysed by O-acetylhomoserine (thiol)-lyase: metY.
2-Oxobutanoate <=> (S)-2-Aminobutanoate. (S)-2-Aminobutanoate + 2-Oxoglutarate <=> 2-Oxobutanoate + L-Glutamate (R10991, EC 2.6.1.42). Catalysed by branched-chain amino acid aminotransferase: ilvE (CFV97608_0305).
3-Sulfino-L-alanine => 3-Sulfinylpyruvate. 3-Sulfino-L-alanine + 2-Oxoglutarate <=> 3-Sulfinylpyruvate + L-Glutamate (R02619, EC 2.6.1.1). Catalysed by aspartate aminotransferase: aspB (CFV97608_0960).
L-Cysteine <=> Mercaptopyruvate. L-Cysteine + 2-Oxoglutarate <=> Mercaptopyruvate + Glutamate (R00896, EC 2.6.1.1). Catalysed by aspartate aminotransferase: aspB.
L-Cysteate <=> 3-Sulfopyruvate. L-Cysteate + 2-Oxoglutarate <=> 3-Sulfopyruvate + L-Glutamate (R02433, EC 2.6.1.1). Catalysed by aspartate aminotransferase: aspB.
O-Phospho-L-serine <=> 3-Phosphonooxypyruvate. O-Phospho-L-serine + 2-Oxoglutarate <=> 3-Phosphonooxypyruvate + L-Glutamate (R04173, EC 2.6.1.52). Catalysed by phosphoserine aminotransferase: serC (CFV97608_0256).
3-Phosphonooxypyruvate <=> 3-Phospho-D-glycerate. 3-Phospho-D-glycerate + NAD+ <=> 3-Phosphonooxypyruvate + NADH + H+ (R01513, EC 1.1.1.95). Catalysed by D-3-phosphoglycerate dehydrogenase / 2-oxoglutarate reductase: serA (CFV97608_1399).
O-Phospho-L-serine => L-Cysteine. O-Phospho-L-serine + Hydrogen sulfide <=> L-Cysteine + Orthophosphate (R07274, EC 2.5.1.47). Catalysed by cysteine synthase: cysK.
1-Aminocyclopropane-1-carboxylate => 2-Oxobutanoate. 1-Aminocyclopropane-1-carboxylate + H2O <=> 2-Oxobutanoate + Ammonia (R00997, EC 3.5.99.7). Catalysed by 1-aminocyclopropane-1-carboxylate deaminase: CFV97608_0562.
(2R)-3-Sulfolactate <=> 3-Sulfopyruvate. (2R)-3-Sulfolactate + NAD+ <=> 3-Sulfopyruvate + NADH + H+ (R07136, EC 1.1.1.37). Catalysed by malate dehydrogenase: mdh (CFV97608_0973).

Modules complete in this genome:
Cysteine biosynthesis, serine => cysteine (M00021)
